B_wexlerae (DriesClose/Validation-PaRMMoSaHN): palmitate biosynthesis II (type II fatty acid synthase)
Organism: an organism or community that the file does not name
96 reactions and 12 genes.

1. Butanoate:CoA ligase (AMP-forming), EC 6.2.1.2, 6.2.1.3
   ATP + CoA + Butyrate -> PPi + H+ + AMP + Butyryl-CoA  (cytosol)
   Genes: KMAKEL_13825

2. Palmitate:CoA ligase (AMP-forming), EC 6.2.1.2, 6.2.1.3
   ATP + CoA + Palmitate -> PPi + H+ + AMP + Palmitoyl-CoA  (cytosol)
   Genes: KMAKEL_13825

3. FACOAL140(ISO), EC 6.2.1.2, 6.2.1.3
   ATP + CoA + fa1 -> PPi + AMP + fa1coa  (cytosol)
   Genes: KMAKEL_13825

4. FACOAL150(anteiso), EC 6.2.1.2, 6.2.1.3
   ATP + CoA + fa4 -> PPi + AMP + fa4coa  (cytosol)
   Genes: KMAKEL_13825

5. FACOAL150(ISO), EC 6.2.1.2, 6.2.1.3
   ATP + CoA + fa3 -> PPi + AMP + fa3coa  (cytosol)
   Genes: KMAKEL_13825

6. FACOAL160(ISO), EC 6.2.1.2, 6.2.1.3
   ATP + CoA + fa6 -> PPi + AMP + fa6coa  (cytosol)
   Genes: KMAKEL_13825

7. FACOAL170(anteiso), EC 6.2.1.2, 6.2.1.3
   ATP + CoA + fa12 -> PPi + AMP + fa12coa  (cytosol)
   Genes: KMAKEL_13825

8. FACOAL170(ISO), EC 6.2.1.2, 6.2.1.3
   ATP + CoA + fa11 -> PPi + AMP + fa11coa  (cytosol)
   Genes: KMAKEL_13825

9. Dodecanoyl-[acyl-carrier protein]:malonyl-CoA C-acyltransferase(decarboxylating, oxoacyl- and enoyl-reducing), EC 1.3.1.9
   H+ + NADH + (2E)-Dodecenoyl-[acp] -> NAD + Dodecanoyl-ACP  (cytosol)
   Genes: KMAKEL_01520 or KMAKEL_20850

10. dodecanoyl-[acyl-carrier-protein]:malonyl-[acyl-carrier-protein] C-acyltransferase (decarboxylating), EC 2.3.1.179, 2.3.1.41
   H+ + Dodecanoyl-ACP + Malonyl-acyl-carrierprotein- -> CO2 + 3-oxotetradecanoyl-acp + ACP  (cytosol)
   Genes: KMAKEL_15480 or KMAKEL_19550 or KMAKEL_19555 or KMAKEL_20850

11. (3R)-3-Hydroxytetradecanoyl-[acyl-carrier-protein]:NADP+ oxidoreductase, EC 1.1.1.100
   NADP + HMA <-> H+ + NADPH + 3-oxotetradecanoyl-acp  (cytosol)
   Genes: KMAKEL_15475 or KMAKEL_20850 or KMAKEL_20910

12. Dodecanoyl-[acyl-carrier-protein] hydrolase, EC 3.1.2.21
   H2O + Dodecanoyl-ACP -> H+ + ACP + ddca  (cytosol)
   Genes: KMAKEL_13390 or KMAKEL_16875 or KMAKEL_19135

13. acyl-coenzyme A ligase, EC 6.2.1.2, 6.2.1.3
   ATP + CoA + ddca -> PPi + H+ + AMP + Lauroyl-CoA  (cytosol)
   Genes: KMAKEL_13825

14. (3R)-3-Hydroxybutanoyl-[acyl-carrier-protein] hydro-lyase, EC 4.2.1.59, 4.2.1.58, 4.2.1.60, 4.2.1.61
   (R)-3-Hydroxybutanoyl-[acyl-carrier protein] -> H2O + But-2-enoyl-[acyl-carrier protein]  (cytosol)
   Genes: KMAKEL_15490

15. Butyryl-[acyl-carrier protein]:malonyl-CoA C-acyltransferase(decarboxylating, oxoacyl- and enoyl-reducing), EC 1.3.1.9
   H+ + NADH + But-2-enoyl-[acyl-carrier protein] -> NAD + Butyryl-ACP  (cytosol)
   Genes: KMAKEL_01520 or KMAKEL_20850

16. butyryl-[acyl-carrier protein]:malonyl-[acyl-carrier-protein] C-acyltransferase (decarboxylating), EC 2.3.1.179, 2.3.1.41
   H+ + Butyryl-ACP + Malonyl-acyl-carrierprotein- -> CO2 + 3-Oxohexanoyl-[acp] + ACP  (cytosol)
   Genes: KMAKEL_15480 or KMAKEL_19550 or KMAKEL_19555 or KMAKEL_20850

17. (3R)-3-Hydroxyhexanoyl-[acyl-carrier-protein]:NADP+ oxidoreductase, EC 1.1.1.100
   NADP + D-3-Hydroxyhexanoyl-[acp] <-> H+ + NADPH + 3-Oxohexanoyl-[acp]  (cytosol)
   Genes: KMAKEL_15475 or KMAKEL_20850 or KMAKEL_20910

18. 3-hydroxyacyl-[acyl-carrier-protein] dehydratase (n-C4:0), EC 4.2.1.59, 4.2.1.58, 4.2.1.60, 4.2.1.61
   (R)-3-Hydroxyacyl-[acyl-carrier protein] <-> H2O + But-2-enoyl-[acyl-carrier protein]  (cytosol)
   Genes: KMAKEL_15490

19. (3R)-3-Hydroxybutanoyl-[acyl-carrier-protein] hydro-lyase, EC 2.3.1.86
   D-3-Hydroxyhexanoyl-[acp] <-> H2O + (2E)-Hexenoyl-[acp]  (cytosol)
   Genes: KMAKEL_15490 or KMAKEL_20850

20. Hexanoyl-[acyl-carrier protein]:malonyl-CoA C-acyltransferase(decarboxylating, oxoacyl- and enoyl-reducing), EC 1.3.1.9
   H+ + NADH + (2E)-Hexenoyl-[acp] -> NAD + Hexanoyl-ACP  (cytosol)
   Genes: KMAKEL_01520 or KMAKEL_20850

21. hexanoyl-[acyl-carrier protein]:malonyl-[acyl-carrier-protein] C-acyltransferase (decarboxylating), EC 2.3.1.179, 2.3.1.41
   H+ + Hexanoyl-ACP + Malonyl-acyl-carrierprotein- -> CO2 + 3-oxooctanoyl-acp + ACP  (cytosol)
   Genes: KMAKEL_15480 or KMAKEL_19550 or KMAKEL_19555 or KMAKEL_20850

22. (3R)-3-Hydroxyoctanoyl-[acyl-carrier-protein]:NADP+ oxidoreductase, EC 1.1.1.100
   NADP + (R)-3-Hydroxyoctanoyl-[acyl-carrier protein] <-> H+ + NADPH + 3-oxooctanoyl-acp  (cytosol)
   Genes: KMAKEL_15475 or KMAKEL_20850 or KMAKEL_20910

23. (3R)-3-Hydroxypalmitoyl-[acyl-carrier-protein] hydro-lyase, EC 2.3.1.86
   R-3-hydroxypalmitoyl-acyl-carrierprotein- <-> H2O + (2E)-Hexadecenoyl-[acp]  (cytosol)
   Genes: KMAKEL_15490 or KMAKEL_20850

24. Hexadecanoyl-[acyl-carrier protein]:malonyl-CoA C-acyltransferase(decarboxylating, oxoacyl- and enoyl-reducing), EC 1.3.1.9
   H+ + NADH + (2E)-Hexadecenoyl-[acp] -> NAD + hexadecanoyl-acp  (cytosol)
   Genes: KMAKEL_01520 or KMAKEL_20850

25. trans hexadecenoyl-[acp] reductase, EC 1.3.1.9
   H+ + NADH + (2E)-Hexadecenoyl-[acp] -> NAD + Palmitoyl-ACP  (cytosol)
   Genes: KMAKEL_01520

26. 3-oxoacyl-[acyl-carrier-protein] synthase (n-C18:0), EC 2.3.1.179, 2.3.1.41
   H+ + Malonyl-acyl-carrierprotein- + Palmitoyl-ACP -> CO2 + ACP + 3-Oxooctadecanoyl-[acyl-carrier protein]  (cytosol)
   Genes: KMAKEL_15480 or KMAKEL_19550 or KMAKEL_19555

27. 3-oxoacyl-[acyl-carrier-protein] reductase (n-C18:0), EC 1.1.1.100
   H+ + NADPH + 3-Oxooctadecanoyl-[acyl-carrier protein] <-> NADP + R-3-Hydroxyoctadecanoyl-acyl-carrierprotein-  (cytosol)
   Genes: KMAKEL_15475 or KMAKEL_20910

28. 3-hydroxyacyl-[acyl-carrier-protein] dehydratase (n-C18:0), EC 4.2.1.59, 4.2.1.58, 4.2.1.60, 4.2.1.61
   R-3-Hydroxyoctadecanoyl-acyl-carrierprotein- -> H2O + trans-octadec-2-enoyl-[acyl-carrier protein]  (cytosol)
   Genes: KMAKEL_15490

29. (3R)-3-Hydroxybutanoyl-[acyl-carrier-protein] hydro-lyase, EC 2.3.1.86
   (R)-3-Hydroxyoctanoyl-[acyl-carrier protein] -> H2O + (2E)-Octenoyl-[acp]  (cytosol)
   Genes: KMAKEL_15490 or KMAKEL_20850

30. Octanoyl-[acyl-carrier protein]:malonyl-CoA C-acyltransferase(decarboxylating, oxoacyl- and enoyl-reducing), EC 1.3.1.9
   H+ + NADH + (2E)-Octenoyl-[acp] -> NAD + Octanoyl-ACP  (cytosol)
   Genes: KMAKEL_01520 or KMAKEL_20850

31. Octanoyl-[acyl-carrier protein]:malonyl-[acyl-carrier-protein] C-acyltransferase (decarboxylating), EC 2.3.1.179, 2.3.1.41
   H+ + Octanoyl-ACP + Malonyl-acyl-carrierprotein- -> CO2 + 3-oxodecanoyl-acp + ACP  (cytosol)
   Genes: KMAKEL_15480 or KMAKEL_19550 or KMAKEL_19555 or KMAKEL_20850

32. (3R)-3-Hydroxydecanoyl-[acyl-carrier-protein]:NADP+ oxidoreductase, EC 1.1.1.100
   H+ + NADPH + 3-oxodecanoyl-acp -> NADP + (R)-3-Hydroxydecanoyl-[acyl-carrier protein]  (cytosol)
   Genes: KMAKEL_15475 or KMAKEL_20850 or KMAKEL_20910

33. (3R)-3-Hydroxybutanoyl-[acyl-carrier-protein] hydro-lyase, EC 2.3.1.86
   (R)-3-Hydroxydecanoyl-[acyl-carrier protein] <-> H2O + (2E)-Decenoyl-[acp]  (cytosol)
   Genes: KMAKEL_15490 or KMAKEL_20850

34. Decanoyl-[acyl-carrier protein]:malonyl-CoA C-acyltransferase(decarboxylating, oxoacyl- and enoyl-reducing), EC 1.3.1.9
   H+ + NADH + (2E)-Decenoyl-[acp] -> NAD + Decanoyl-ACP  (cytosol)
   Genes: KMAKEL_01520 or KMAKEL_20850

35. Decanoyl-[acyl-carrier protein]:malonyl-[acyl-carrier-protein] C-acyltransferase (decarboxylating), EC 2.3.1.179, 2.3.1.41
   H+ + Decanoyl-ACP + Malonyl-acyl-carrierprotein- -> CO2 + 3-oxododecanoyl-acp + ACP  (cytosol)
   Genes: KMAKEL_15480 or KMAKEL_19550 or KMAKEL_19555 or KMAKEL_20850

36. (3R)-3-Hydroxydodecanoyl-[acyl-carrier-protein]:NADP+ oxidoreductase, EC 1.1.1.100
   NADP + D-3-Hydroxydodecanoyl-[acp] <-> H+ + NADPH + 3-oxododecanoyl-acp  (cytosol)
   Genes: KMAKEL_15475 or KMAKEL_20850 or KMAKEL_20910

37. fatty-acyl-ACP hydrolase, EC 3.1.2.14
   H2O + Decanoyl-ACP -> H+ + ACP + Decanoate  (cytosol)

38. fatty-acid--CoA ligase (decanoate), peroxisomal, EC 6.2.1.2, 6.2.1.3
   ATP + CoA + Decanoate -> PPi + H+ + AMP + Decanoyl-CoA  (cytosol)
   Genes: KMAKEL_13825

39. fatty-acyl-ACP hydrolase, EC 3.1.2.14
   H2O + Octanoyl-ACP -> H+ + ACP + octanoate  (cytosol)

40. octanoyl-CoA ligase, EC 6.2.1.2, 6.2.1.3
   ATP + CoA + octanoate -> PPi + H+ + AMP + Octanoyl-CoA  (cytosol)
   Genes: KMAKEL_13825

41. (3R)-3-Hydroxypalmitoyl-[acyl-carrier-protein] hydro-lyase, EC 2.3.1.86
   HMA <-> H2O + (2E)-Tetradecenoyl-[acp]  (cytosol)
   Genes: KMAKEL_15490 or KMAKEL_20850

42. Tetradecanoyl-[acyl-carrier protein]:malonyl-CoA C-acyltransferase(decarboxylating, oxoacyl- and enoyl-reducing), EC 1.3.1.9
   H+ + NADH + (2E)-Tetradecenoyl-[acp] -> NAD + Myristoyl-ACP  (cytosol)
   Genes: KMAKEL_01520 or KMAKEL_20850

43. Tetradecanoyl-[acyl-carrier protein]:malonyl-[acyl-carrier-protein] C-acyltransferase (decarboxylating), EC 2.3.1.179, 2.3.1.41
   H+ + Myristoyl-ACP + Malonyl-acyl-carrierprotein- -> CO2 + 3-oxohexadecanoyl-acp + ACP  (cytosol)
   Genes: KMAKEL_15480 or KMAKEL_19550 or KMAKEL_19555 or KMAKEL_20850

44. (3R)-3-Hydroxypalmitoyl-[acyl-carrier-protein]:NADP+ oxidoreductase, EC 1.1.1.100
   NADP + R-3-hydroxypalmitoyl-acyl-carrierprotein- <-> H+ + NADPH + 3-oxohexadecanoyl-acp  (cytosol)
   Genes: KMAKEL_15475 or KMAKEL_20850 or KMAKEL_20910

45. fatty-acyl-ACP hydrolase, EC 3.1.2.14
   H2O + Myristoyl-ACP -> H+ + ACP + Myristic acid  (cytosol)

46. acyl-coenzyme A ligase, EC 6.2.1.2, 6.2.1.3
   ATP + CoA + Myristic acid -> PPi + H+ + AMP + Myristoyl-CoA  (cytosol)
   Genes: KMAKEL_13825

47. (3R)-3-Hydroxybutanoyl-[acyl-carrier protein]:NADP+ oxidoreductase, EC 1.1.1.100
   NADP + (R)-3-Hydroxybutanoyl-[acyl-carrier protein] <-> H+ + NADPH + Acetoacetyl-ACP  (cytosol)
   Genes: KMAKEL_15475 or KMAKEL_20850 or KMAKEL_20910

48. acyl-[acyl-carrier-protein]:NAD+ oxidoreductase, EC 1.3.1.9
   H+ + NADH + trans-2,3-Dehydroacyl-[acyl-carrier protein] -> NAD + Acyl-[acyl-carrier protein]  (cytosol)
   Genes: KMAKEL_01520

49. (3R)-3-Hydroxypalmitoyl-[acyl-carrier protein] hydro-lyase, EC 4.2.1.59, 4.2.1.58, 4.2.1.60, 4.2.1.61
   R-3-hydroxypalmitoyl-acyl-carrierprotein- <-> H2O + 2-Hexadecenoyl-[acyl-carrier protein]  (cytosol)
   Genes: KMAKEL_15490

50. rxn07579, EC 1.3.1.9
   H+ + NADH + (2E)-Octadecenoyl-[acp] -> NAD + Stearoyl-[acyl-carrier protein]  (cytosol)
   Genes: KMAKEL_01520

51. RXN-9548, EC 3.1.2.14
   H2O + Stearoyl-[acyl-carrier protein] -> H+ + ACP + ocdca  (cytosol)

52. acyl-coenzyme A ligase, EC 6.2.1.2, 6.2.1.3
   ATP + CoA + ocdca -> PPi + H+ + AMP + strcoa  (cytosol)
   Genes: KMAKEL_13825

53. 3-oxoacyl-[acyl-carrier-protein] synthase (n-C12:1), EC 2.3.1.179, 2.3.1.41
   H+ + Malonyl-acyl-carrierprotein- + cis-dec-3-enoyl-[acyl-carrier protein] -> CO2 + ACP + 3-oxo-cis-dodec-5-enoyl-[acyl-carrier protein]  (cytosol)
   Genes: KMAKEL_15480 or KMAKEL_19550 or KMAKEL_19555

54. 3-oxoacyl-[acyl-carrier-protein] reductase (n-C12:1), EC 1.1.1.100
   H+ + NADPH + 3-oxo-cis-dodec-5-enoyl-[acyl-carrier protein] <-> NADP + (R)-3-hydroxy-cis-dodec-5-enoyl-[acyl-carrier protein]  (cytosol)
   Genes: KMAKEL_15475 or KMAKEL_20910

55. 3-hydroxyacyl-[acyl-carrier-protein] dehydratase (n-C12:1), EC 4.2.1.59, 4.2.1.58, 4.2.1.60, 4.2.1.61
   (R)-3-hydroxy-cis-dodec-5-enoyl-[acyl-carrier protein] -> H2O + trans-3-cis-5-dodecenoyl-[acyl-carrier protein]  (cytosol)
   Genes: KMAKEL_15490

56. enoyl-[acyl-carrier-protein] reductase (NADH) (n-C12:1), EC 1.3.1.9
   H+ + NADH + trans-3-cis-5-dodecenoyl-[acyl-carrier protein] <-> NAD + cis-dodec-5-enoyl-[acyl-carrier protein]  (cytosol)
   Genes: KMAKEL_01520

57. 3-oxoacyl-[acyl-carrier-protein] synthase (n-C14:1), EC 2.3.1.179, 2.3.1.41
   H+ + Malonyl-acyl-carrierprotein- + cis-dodec-5-enoyl-[acyl-carrier protein] -> CO2 + ACP + 3-oxo-cis-myristol-7-eoyl-[acyl-carrier protein]  (cytosol)
   Genes: KMAKEL_15480 or KMAKEL_19550 or KMAKEL_19555

58. 3-oxoacyl-[acyl-carrier-protein] reductase (n-C14:1), EC 1.1.1.100
   H+ + NADPH + 3-oxo-cis-myristol-7-eoyl-[acyl-carrier protein] <-> NADP + (R)-3-hydroxy-cis-myristol-7-eoyl-[acyl-carrier protein]  (cytosol)
   Genes: KMAKEL_15475 or KMAKEL_20910

59. 3-hydroxyacyl-[acyl-carrier-protein] dehydratase (n-C14:1), EC 4.2.1.59, 4.2.1.58, 4.2.1.60, 4.2.1.61
   (R)-3-hydroxy-cis-myristol-7-eoyl-[acyl-carrier protein] -> H2O + trans-3-cis-7-myristoleoyl-[acyl-carrier protein]  (cytosol)
   Genes: KMAKEL_15490

60. enoyl-[acyl-carrier-protein] reductase (NADH) (n-C14:1), EC 1.3.1.9
   H+ + NADH + trans-3-cis-7-myristoleoyl-[acyl-carrier protein] <-> NAD + Tetradecenoyl-ACP  (cytosol)
   Genes: KMAKEL_01520

61. 3-oxoacyl-[acyl-carrier-protein] synthase (n-C16:1), EC 2.3.1.179, 2.3.1.41
   H+ + Malonyl-acyl-carrierprotein- + Tetradecenoyl-ACP -> CO2 + ACP + 3-oxo-cis-palm-9-eoyl-[acyl-carrier protein]  (cytosol)
   Genes: KMAKEL_15480 or KMAKEL_19550 or KMAKEL_19555

62. 3-oxoacyl-[acyl-carrier-protein] reductase (n-C16:1), EC 1.1.1.100
   H+ + NADPH + 3-oxo-cis-palm-9-eoyl-[acyl-carrier protein] <-> NADP + (R)-3-hydroxy-cis-palm-9-eoyl-[acyl-carrier protein]  (cytosol)
   Genes: KMAKEL_15475 or KMAKEL_20910

63. 3-hydroxyacyl-[acyl-carrier-protein] dehydratase (n-C16:1), EC 4.2.1.59, 4.2.1.58, 4.2.1.60, 4.2.1.61
   (R)-3-hydroxy-cis-palm-9-eoyl-[acyl-carrier protein] -> H2O + trans-3-cis-9-palmitoleoyl-[acyl-carrier protein]  (cytosol)
   Genes: KMAKEL_15490

64. enoyl-[acyl-carrier-protein] reductase (NADH) (n-C16:1), EC 1.3.1.9
   H+ + NADH + trans-3-cis-9-palmitoleoyl-[acyl-carrier protein] <-> NAD + Hexadecenoyl-ACP  (cytosol)
   Genes: KMAKEL_01520

65. 3-oxoacyl-[acyl-carrier-protein] synthase (n-C18:1), EC 2.3.1.179, 2.3.1.41
   H+ + Malonyl-acyl-carrierprotein- + Hexadecenoyl-ACP -> CO2 + ACP + 3-oxo-cis-vacc-11-enoyl-[acyl-carrier protein]  (cytosol)
   Genes: KMAKEL_15480 or KMAKEL_19550 or KMAKEL_19555

66. 3-oxoacyl-[acyl-carrier-protein] reductase (n-C18:1), EC 1.1.1.100
   H+ + NADPH + 3-oxo-cis-vacc-11-enoyl-[acyl-carrier protein] <-> NADP + (R)-3-hydroxy-cis-vacc-11-enoyl-[acyl-carrier protein]  (cytosol)
   Genes: KMAKEL_15475 or KMAKEL_20910

67. 3-hydroxyacyl-[acyl-carrier-protein] dehydratase (n-C18:1), EC 4.2.1.59, 4.2.1.58, 4.2.1.60, 4.2.1.61
   (R)-3-hydroxy-cis-vacc-11-enoyl-[acyl-carrier protein] -> H2O + trans-3-cis-11-vacceoyl-[acyl-carrier protein]  (cytosol)
   Genes: KMAKEL_15490

68. enoyl-[acyl-carrier-protein] reductase (NADH) (n-C18:1), EC 1.3.1.9
   H+ + NADH + trans-3-cis-11-vacceoyl-[acyl-carrier protein] <-> NAD + Octadecenoyl-ACP  (cytosol)
   Genes: KMAKEL_01520

69. fatty-acid-CoA ligase (decanoate transport via vectoral Co-A coupling), EC 6.2.1.2, 6.2.1.3
   ATP [cytosol] + CoA [cytosol] + H+ [extracellular space] + Decanoate [extracellular space] -> PPi [cytosol] + 2 H+ [cytosol] + AMP [cytosol] + Decanoyl-CoA [cytosol]
   Genes: KMAKEL_13825

70. fatty-acid-CoA ligase (dodecanoate transport via vectoral Co-A coupling), EC 6.2.1.2, 6.2.1.3
   ATP [cytosol] + CoA [cytosol] + H+ [extracellular space] + ddca [extracellular space] -> PPi [cytosol] + 2 H+ [cytosol] + AMP [cytosol] + Lauroyl-CoA [cytosol]
   Genes: KMAKEL_13825

71. fatty-acid-CoA ligase (tetradecanoate transport via vectoral Co-A coupling), EC 6.2.1.2, 6.2.1.3
   ATP [cytosol] + CoA [cytosol] + H+ [extracellular space] + Myristic acid [extracellular space] -> PPi [cytosol] + 2 H+ [cytosol] + AMP [cytosol] + Myristoyl-CoA [cytosol]
   Genes: KMAKEL_13825

72. fatty-acid-CoA ligase (tetradecenoate transport via vectoral Co-A coupling), EC 6.2.1.2, 6.2.1.3
   ATP [cytosol] + CoA [cytosol] + H+ [extracellular space] + tetradecenoate [extracellular space] -> PPi [cytosol] + H+ [cytosol] + AMP [cytosol] + Tetradecenoyl-CoA [cytosol]
   Genes: KMAKEL_13825

73. fatty-acid-CoA ligase (hexadecanoate transport via vectoral Co-A coupling), EC 6.2.1.2, 6.2.1.3
   ATP [cytosol] + CoA [cytosol] + H+ [extracellular space] + Palmitate [extracellular space] -> PPi [cytosol] + 2 H+ [cytosol] + AMP [cytosol] + Palmitoyl-CoA [cytosol]
   Genes: KMAKEL_13825

74. fatty-acid-CoA ligase (hexadecenoate transport via vectoral Co-A coupling), EC 6.2.1.2, 6.2.1.3
   ATP [cytosol] + CoA [cytosol] + H+ [extracellular space] + hexadecenoate [extracellular space] -> PPi [cytosol] + H+ [cytosol] + AMP [cytosol] + Hexadecenoyl-CoA [cytosol]
   Genes: KMAKEL_13825

75. fatty-acid-CoA ligase (octadecanoate transport via vectoral Co-A coupling), EC 6.2.1.2, 6.2.1.3
   ATP [cytosol] + CoA [cytosol] + H+ [extracellular space] + ocdca [extracellular space] -> PPi [cytosol] + 2 H+ [cytosol] + AMP [cytosol] + strcoa [cytosol]
   Genes: KMAKEL_13825

76. fatty-acid-CoA ligase (octadecenoate transport via vectoral Co-A coupling), EC 6.2.1.2, 6.2.1.3
   ATP [cytosol] + CoA [cytosol] + H+ [extracellular space] + octadecenoate [extracellular space] -> PPi [cytosol] + H+ [cytosol] + AMP [cytosol] + Octadecenoyl-CoA [cytosol]
   Genes: KMAKEL_13825

77. fatty-acid-CoA ligase (hexanoate transport via vectoral Co-A coupling), EC 6.2.1.2, 6.2.1.3
   ATP [cytosol] + CoA [cytosol] + H+ [extracellular space] + Hexanoate [extracellular space] -> PPi [cytosol] + 2 H+ [cytosol] + AMP [cytosol] + Hexanoyl-CoA [cytosol]
   Genes: KMAKEL_13825

78. fatty-acid-CoA ligase (octanoate transport via vectoral Co-A coupling), EC 6.2.1.2, 6.2.1.3
   ATP [cytosol] + CoA [cytosol] + H+ [extracellular space] + octanoate [extracellular space] -> PPi [cytosol] + 2 H+ [cytosol] + AMP [cytosol] + Octanoyl-CoA [cytosol]
   Genes: KMAKEL_13825

79. fatty-acid--CoA ligase (octadecynoate), EC 6.2.1.2, 6.2.1.3
   ATP + CoA + octadecynoate -> PPi + AMP + Octadecynoyl-CoA  (cytosol)
   Genes: KMAKEL_13825

80. fatty-acyl-ACP hydrolase, EC 3.1.2.14
   H2O + Octadecanoyl-ACP -> H+ + ACP + ocdca  (cytosol)

81. fatty-acid--CoA ligase (Iso-C16:1), EC 6.2.1.2, 6.2.1.3
   ATP + CoA + Fatty acid (Iso-C16:1) <-> PPi + H+ + AMP + Iso-C16:1 CoA  (cytosol)
   Genes: KMAKEL_13825

82. fatty-acid--CoA ligase (anteiso-C17:1), EC 6.2.1.2, 6.2.1.3
   ATP + CoA + Fatty acid (Anteiso-C17:1) <-> PPi + H+ + AMP + Anteiso-C17:1 CoA  (cytosol)
   Genes: KMAKEL_13825

83. fatty-acid--CoA ligase (Iso-C17:1), EC 6.2.1.2, 6.2.1.3
   ATP + CoA + Fatty acid (Iso-C17:1) <-> PPi + H+ + AMP + Iso-C17:1 CoA  (cytosol)
   Genes: KMAKEL_13825

84. fatty-acid--CoA ligase (Iso-C14:0), EC 6.2.1.2, 6.2.1.3
   ATP + CoA + fa1 -> PPi + AMP + Iso-C14:0 CoA  (cytosol)
   Genes: KMAKEL_13825

85. fatty-acid--CoA ligase (anteiso-C15:0), EC 6.2.1.2, 6.2.1.3
   ATP + CoA + fa4 -> PPi + AMP + Anteiso-C15:0 CoA  (cytosol)
   Genes: KMAKEL_13825

86. fatty-acid--CoA ligase (Iso-C15:0), EC 6.2.1.2, 6.2.1.3
   ATP + CoA + fa3 -> PPi + AMP + Iso-C15:0 CoA  (cytosol)
   Genes: KMAKEL_13825

87. fatty-acid--CoA ligase (Iso-C16:0), EC 6.2.1.2, 6.2.1.3
   ATP + CoA + fa6 -> PPi + AMP + Iso-C16:0 CoA  (cytosol)
   Genes: KMAKEL_13825

88. fatty-acid--CoA ligase (Iso-C17:0), EC 6.2.1.2, 6.2.1.3
   ATP + CoA + fa11 -> PPi + AMP + Iso-C17:0 CoA  (cytosol)
   Genes: KMAKEL_13825

89. acyl coa transferase (c18:1(c9)), EC 6.2.1.2, 6.2.1.3
   ATP + CoA + Oleate -> PPi + H+ + AMP + cis-octadec-9-enoyl-coa  (cytosol)
   Genes: KMAKEL_13825

90. b-ketoacyl synthetase (Iso-C14:0), EC 2.3.1.179, 2.3.1.41
   12 H+ + 8 NADPH + 4 Malonyl-acyl-carrierprotein- + Iso-C6:0 ACP -> 4 H2O + 4 CO2 + 8 NADP + 4 ACP + Iso-C14:0 ACP  (cytosol)
   Genes: KMAKEL_15480 or KMAKEL_19550 or KMAKEL_19555

91. b-ketoacyl synthetase (Iso-C15:0), EC 2.3.1.179, 2.3.1.41
   12 H+ + 8 NADPH + 4 Malonyl-acyl-carrierprotein- + Iso-C7:0 ACP -> 4 H2O + 4 CO2 + 8 NADP + 4 ACP + iso-C15:0 ACP  (cytosol)
   Genes: KMAKEL_15480 or KMAKEL_19550 or KMAKEL_19555

92. b-ketoacyl synthetase (C15:0), EC 2.3.1.179, 2.3.1.41
   15 H+ + 10 NADPH + 5 Malonyl-acyl-carrierprotein- + Fatty Acid (n-C5:0 ACP) -> 5 H2O + 5 CO2 + 10 NADP + 5 ACP + pentadecanoyl-ACP (n-C15:0ACP)  (cytosol)
   Genes: KMAKEL_15480 or KMAKEL_19550 or KMAKEL_19555

93. b-ketoacyl synthetase (Iso-C16:0), EC 2.3.1.179, 2.3.1.41
   15 H+ + 10 NADPH + 5 Malonyl-acyl-carrierprotein- + Iso-C6:0 ACP -> 5 H2O + 5 CO2 + 10 NADP + 5 ACP + Iso-C16:0 ACP  (cytosol)
   Genes: KMAKEL_15480 or KMAKEL_19550 or KMAKEL_19555

94. b-ketoacyl synthetase (C17:0), EC 2.3.1.179, 2.3.1.41
   18 H+ + 12 NADPH + 6 Malonyl-acyl-carrierprotein- + Fatty Acid (n-C5:0 ACP) -> 6 H2O + 6 CO2 + 12 NADP + 6 ACP + heptadecanoyl-ACP (n-C17:0ACP)  (cytosol)
   Genes: KMAKEL_15480 or KMAKEL_19550 or KMAKEL_19555

95. MALONYL-ACPDECARBOX-RXN, EC 2.3.1.179, 2.3.1.41
   H+ + Malonyl-acyl-carrierprotein- -> CO2 + Acetyl-ACP  (cytosol)
   Genes: KMAKEL_15480 or KMAKEL_19550 or KMAKEL_19555

96. Acyl-[acyl-carrier-protein]:malonyl-[acyl-carrier-protein] C-acyltransferase (decarboxylating), EC 2.3.1.179, 2.3.1.41
   H+ + Malonyl-acyl-carrierprotein- + Acetyl-ACP -> CO2 + Acetoacetyl-ACP + ACP  (cytosol)
   Genes: KMAKEL_15480 or KMAKEL_19550 or KMAKEL_19555 or KMAKEL_20850